Chlorocyclohexane and chlorobenzene degradation in an organism or community that the file does not name
Subsystem of 1496.6007.PATRIC.KEGGprot.bhi (csbl/cdifficile_diet_interactions), a genome-scale metabolic model of an organism or community that the file does not name. It holds 7 reactions and 4 genes.
The model file names no subsystems; reactions are grouped by the subsystem or pathway that their identifiers have in BiGG, VMH, KEGG or MetaCyc, so a group may be only a fragment of its pathway.
Gene identifiers with a prefix, such as pla:Plav_2252, appear to be sequence matches in KEGG and can belong to other species.

1. 4-carboxymethylenebut-2-en-4-olide lactonohydrolase (rxn38509_c), EC 3.1.1.45
   trans-4-Carboxymethylenebut-2-en-4-olide + H2O ⇌ Maleylacetate + H+  (cytosol)
   Genes: pla:Plav_2252 or mgy:MGMSRv2__3679

2. 4-Carboxymethylenebut-2-en-4-olide lactonohydrolase (rxn38059_c), EC 3.1.1.45
   4-Carboxymethylenebut-2-en-4-olide + H2O ⇌ H+ + Maleylacetate  (cytosol)
   Genes: pla:Plav_2252 or mgy:MGMSRv2__3679

3. 4-carboxymethylenebut-2-en-4-olide lactonohydrolase (rxn04650_c), EC 3.1.1.45
   2,5-Dichloro-carboxymethylenebut-2-en-4-olide + H2O → 2,5-Dichloro-4-oxohex-2-enedioate + H+  (cytosol)
   Genes: pla:Plav_2252 or mgy:MGMSRv2__3679

4. 2,3,5-trichlorodienelactone lactonohydrolase (rxn15998_c), EC 3.1.1.45
   2,3,5-Trichlorodienelactone + H2O → 2,3,5-Trichloromaleylacetate + H+  (cytosol)
   Genes: pla:Plav_2252 or mgy:MGMSRv2__3679

5. Chloroacetic acid halidohydrolase (rxn03599_c), EC 3.8.1.2, 3.8.1.3
   H2O + Chloroacetic acid ⇌ H+ + Cl- + Glycolate  (cytosol)
   Genes: cdf:CD630_17350

6. rxn03691 (rxn03691_c), EC 5.5.1.1
   3-Chloro-cis,cis-muconate + H+ ⇌ Protoanemonin + CO2 + Cl-  (cytosol)
   Genes: bkw:BkAM31D_16425

7. Protoanemonin lactonohydrolase (rxn03800_c), EC 3.1.1.45
   Protoanemonin + H2O ⇌ cis-Acetylacrylate + H+  (cytosol)
   Genes: pla:Plav_2252 or mgy:MGMSRv2__3679

Genes: pla:Plav_2252, mgy:MGMSRv2__3679, cdf:CD630_17350, bkw:BkAM31D_16425